Pathway: Vancomycin resistance - Arthrobacter sp. EM1
KEGG pathway arte01502
Organism: Arthrobacter sp. EM1 (Prokaryotes > Bacteria > Actinomycetota > Arthrobacter)
The steps and any description are KEGG's general ones. This genome's genes are matched to them by orthology.
Only part of this genome's gene assignments is listed here.
Class: Human Diseases > Drug resistance: antimicrobial

Genes:
mraY (QI450_04965): phospho-N-acetylmuramoyl-pentapeptide-transferase [K01000; EC 2.7.8.13]
alr (QI450_12180): alanine racemase [K01775; EC 5.1.1.1]
murF (QI450_04960): UDP-N-acetylmuramoyl-tripeptide--D-alanyl-D-alanine ligase [K01929; EC 6.3.2.10]
murG (QI450_04980): UDP-N-acetylglucosamine--N-acetylmuramyl-(pentapeptide) pyrophosphoryl-undecaprenol N-acetylglucosamine transferase [K02563; EC 2.4.1.227]
